Vitamins and Cofactor Biosynthesis in an organism or community that the file does not name
Subsystem of B2M06 (sirno/niche_expansion_data), a genome-scale metabolic model of an organism or community that the file does not name. It holds 5 reactions and 3 genes.
The model file names no subsystems; reactions are grouped by the subsystem or pathway that their identifiers have in BiGG, VMH, KEGG or MetaCyc, so a group may be only a fragment of its pathway.

- Coenzyme A + H2O → 2 H+ + Pantetheine 4'-phosphate + Adenosine 3',5'-bisphosphate in the cytosol. Acyl Carrier Protein Synthase (EC 3.6.1.-), encoded by SEED_fig_6666666_289159_peg_3453.
- 4-Amino-5-hydroxymethyl-2-methylpyrimidine + CTP → 4-Amino-2-methyl-5-phosphomethylpyrimidine + CDP + H+ in the cytosol. Hydroxymethylpyrimidine kinase (CTP), encoded by SEED_fig_6666666_289159_peg_2533.
- 4-Amino-5-hydroxymethyl-2-methylpyrimidine + UTP → 4-Amino-2-methyl-5-phosphomethylpyrimidine + H+ + UDP in the cytosol. Hydroxymethylpyrimidine kinase (UTP), encoded by SEED_fig_6666666_289159_peg_2533.
- 4-Amino-5-hydroxymethyl-2-methylpyrimidine + GTP → 4-Amino-2-methyl-5-phosphomethylpyrimidine + GDP + H+ in the cytosol. Hydroxymethylpyrimidine kinase (GTP), encoded by SEED_fig_6666666_289159_peg_2533.
- D-4'-Phosphopantothenate + CTP + L-Cysteine → N-((R)-4-Phosphopantothenoyl)-L-cysteine + CDP + H+ + Phosphate in the cytosol. Phosphopantothenate-cysteine ligase (EC 6.3.2.5), encoded by SEED_fig_6666666_289159_peg_2963.

Genes: SEED_fig_6666666_289159_peg_3453, SEED_fig_6666666_289159_peg_2533, SEED_fig_6666666_289159_peg_2963